Organism: Homo sapiens
Category: Metabolic

Summary
A triglyceride (TG, triacylglycerol, TAG, or triacylglyceride) is an ester derived from glycerol and three fatty acids. Triglycerides are the main constituents of body fat in humans and other animals, as well as vegetable fat. They are also present in the blood to enable the bidirectional transference of adipose fat and blood glucose from the liver, and are a major component of human skin oils. (Wikipedia) De novo biosynthesis of triglycerides is also known as the phosphatidic acid pathway, and it is mainly associated with the liver and adipose tissue. All membrane-localized enzymes are coloured dark green in the image. First, dihydroxyacetone phosphate (or glycerone phosphate) from glycolysis is used by the cytosolic enzyme glycerol-3-phosphate dehydrogenase [NAD(+)] to synthesize sn-glycerol 3-phosphate. Second, the mitochondrial outer membrane enzyme glycerol-3-phosphate acyltransferase esterifies an acyl-group to the sn-1 position of sn-glycerol 3-phosphate to form 1-acyl-sn-glycerol 3-phosphate (lysophosphatidic acid or LPA). The next three steps are localized to the endoplasmic reticulum membrane. The enzyme 1-acyl-sn-glycerol-3-phosphate acyltransferase converts LPA into phosphatidic acid (1,2-diacyl-sn-glycerol 3-phosphate) by esterifying an acyl-group to the sn-2 position of the glycerol backbone. Next, magnesium-dependent phosphatidate phosphatase catalyzes the conversion of phosphatidic acid into diacylglycerol. Last, the enzyme diacylglycerol O-acyltransferase synthesizes triacylglycerol from diacylglycerol and a fatty acyl-CoA.

Reactions and transport
1. NADH + Dihydroxyacetone phosphate + Hydrogen Ion => NAD + Glycerol 3-phosphate; catalysed by Glycerol-3-phosphate dehydrogenase [NAD(+)], cytoplasmic (GPD1)
2. Isoheneicosanoyl-CoA + Glycerol 3-phosphate => Coenzyme A + LPA(i-21:0/0:0); catalysed by Glycerol-3-phosphate acyltransferase 1, mitochondrial (GPAM)
3. LPA(i-21:0/0:0) + Isodocosanoyl-CoA => Coenzyme A + PA(i-21:0/i-22:0); catalysed by 1-acyl-sn-glycerol-3-phosphate acyltransferase alpha (AGPAT1)
4. Water + PA(i-21:0/i-22:0) => DG(i-21:0/i-22:0/0:0) + Phosphate; catalysed by Phosphatidate phosphatase LPIN1 (LPIN1)
5. Heptadecanoyl-CoA + DG(i-21:0/i-22:0/0:0) => Coenzyme A + TG(i-21:0/i-22:0/17:0); catalysed by Diacylglycerol O-acyltransferase 1 (DGAT1)

Linked pathways
Glycolysis via Dihydroxyacetone phosphate

Proteins
Glycerol-3-phosphate acyltransferase 1, mitochondrial (GPAM, Q9HCL2); Glycerol-3-phosphate dehydrogenase [NAD(+)], cytoplasmic (GPD1, P21695); 1-acyl-sn-glycerol-3-phosphate acyltransferase alpha (AGPAT1, Q99943); Diacylglycerol O-acyltransferase 1 (DGAT1, O75907); Phosphatidate phosphatase LPIN1 (LPIN1, Q14693)

Metabolites
Coenzyme A; DG(i-21:0/i-22:0/0:0); Dihydroxyacetone phosphate; Glycerol 3-phosphate; Heptadecanoyl-CoA; Hydrogen Ion; Isodocosanoyl-CoA; Isoheneicosanoyl-CoA; LPA(i-21:0/0:0); NAD; NADH; PA(i-21:0/i-22:0); Phosphate; TG(i-21:0/i-22:0/17:0); Water

References
PMID 18238778, PMID 21873652, PMID 16214399, PMID 8944226, PMID 24549054, PMID 7772607, PMID 14702039, PMID 17974005

Pathway: De Novo Triacylglycerol Biosynthesis TG(i-21:0/i-22:0/17:0) (SMP0041527, PW042431)